One subsystem of AGORA2 Helicobacter pylori NQ4099, a genome-scale metabolic model of Helicobacter pylori NQ4099, version 2.01: 15 reactions and 16 genes.
Reactions are grouped by the subsystem they have in other AGORA2 strains.

- O-Acetyl-L-serine + Pyrazole <=> Acetate + beta-Pyrazol-1-ylalanine + H+ in the cytoplasm. O3-acetyl-L-serine:pyrazole 1-(2-amino-2-carboxyethyl)transferase, encoded by WP_000858356.1.
- L-2-amino-3-oxobutanoic acid + H+ => ammonioacetone + CO2 in the cytoplasm. L-2-amino-3-oxobutanoate decarboxylation (spontaneous) (EC 1.1.1.381), encoded by WP_001874203.1 or AYS69_RS03920. MetaNetX MNXR68366.
- L-aspartate + ATP => 4-Phospho-L-aspartate + ADP in the cytoplasm. aspartate kinase, irreversible, encoded by 992026.3.1385.peg.
- L-Aspartate 4-semialdehyde + NADP+ + phosphate <=> 4-Phospho-L-aspartate + H+ + NADPH in the cytoplasm. aspartate-semialdehyde dehydrogenase (EC 1.2.1.11), encoded by 992026.3.1347_2.peg. MetaNetX MNXR832.
- Choline + NAD+ => betaine aldehyde + H+ + NADH in the cytoplasm. choline dehydrogenase (EC 1.1.1.-, 1.1.1.1), encoded by AYS69_RS06030. Rhea 33054; KEGG R08557; MetaNetX MNXR96697.
- L-homoserine + NAD+ <=> L-Aspartate 4-semialdehyde + H+ + NADH in the cytoplasm. homoserine dehydrogenase (NADH) (EC 1.1.1.3), encoded by 992026.3.1054.peg. MetaNetX MNXR3044.
- L-homoserine + NADP+ <=> L-Aspartate 4-semialdehyde + H+ + NADPH in the cytoplasm. homoserine dehydrogenase (NADPH) (EC 1.1.1.3), encoded by 992026.3.1054.peg. MetaNetX MNXR3045.
- ATP + L-homoserine => ADP + H+ + O-phosphonato-L-homoserine(2-) in the cytoplasm. homoserine kinase (EC 2.7.1.39), encoded by 992026.3.590_6.peg. Rhea 13988; KEGG R01771; MetaNetX MNXR100737.
- H2O + O-phosphonato-L-homoserine(2-) => phosphate + L-threonine in the cytoplasm. Threonine Synthase (EC 4.2.3.1), encoded by 992026.3.193.peg. KEGG R01466; MetaNetX MNXR104846.
- H2O + H+ + O-Carbamoyl-L-serine <=> CO2 + 2 Ammonium + Pyruvate in the cytoplasm. O-carbamoyl-L-serine ammonia-lyase (decarboxylating; pyruvate-forming), encoded by WP_000146065.1.
- 3-Phospho-D-glycerate + NAD+ <=> 3-phosphonatooxypyruvate(3-) + H+ + NADH in the cytoplasm. 3-Phospho-D-glycerateNAD+ 2-oxidoreductase (EC 1.1.1.95), encoded by 992026.3.191.peg or 992026.3.859.peg. MetaNetX MNXR4184.
- 3-phosphonatooxypyruvate(3-) + L-glutamate => 2-Oxoglutarate + O-Phospho-L-serine in the cytoplasm. Phosphoserine Transaminase (EC 2.6.1.52), encoded by 992026.3.968_2.peg. Rhea 14332; KEGG R04173; MetaNetX MNXR103225.
- H2O + O-Phospho-L-serine => phosphate + L-serine in the cytoplasm. Phosphoserine Phosphatase (L-Serine) (EC 3.1.3.3), encoded by 992026.3.879_4.peg. Rhea 21211; KEGG R00582; MetaNetX MNXR103260.
- Hydrogen sulfide + L-serine => L-cysteine + H2O in the cytoplasm. L-Serine hydro-lyase (adding homocysteine), encoded by AYS69_RS00985. MetaNetX MNXR35532.
- L-serine + 5,6,7,8-Tetrahydrofolate <=> Glycine + H2O + 5,10-Methylenetetrahydrofolate in the cytoplasm. Glycine Hydroxymethyltransferase, Reversible (EC 2.1.2.1), encoded by 992026.3.283.peg. Rhea 15484; KEGG R00945; MetaNetX MNXR100142.

Genes: WP_000858356.1, WP_001874203.1, AYS69_RS03920, 992026.3.1347_2.peg, 992026.3.1385.peg, AYS69_RS06030, AYS69_RS00985, 992026.3.283.peg, 992026.3.1054.peg, 992026.3.590_6.peg, WP_000146065.1, 992026.3.191.peg, 992026.3.859.peg, 992026.3.968_2.peg, 992026.3.879_4.peg, 992026.3.193.peg

Subsystem: Glycine, serine, alanine, and threonine metabolism